41276.4 (emmamglass/ProbioticsAndWomensHealth): Glycine, serine and threonine metabolism
Organism: Brevundimonas vesicularis
34 reactions and 43 genes.
The model file names no subsystems; reactions are grouped by the subsystem or pathway that their identifiers have in BiGG, VMH, KEGG or MetaCyc, so a group may be only a fragment of its pathway.
Gene identifiers with a prefix, such as tmo:TMO_3038, appear to be sequence matches in KEGG and can belong to other species.

1. choline,reduced-ferredoxin:oxygen oxidoreductase (rxn32749_c), EC 1.14.15.7
   2 Reducedferredoxin + O2 + 2 H+ + Choline <=> Betaine aldehyde + 2 Oxidizedferredoxin + 2 H2O  (cytosol)
   Genes: tmo:TMO_3038

2. Betaine-Aldehyde Dehydrogenase (rxn27728_c), EC 1.2.1.8
   H2O + NAD + Betaine aldehyde <=> BET + NADH + 2 H+  (cytosol)
   Genes: star:G3545_24405

3. P-Cumic Alcohol:Nadp+ Oxidoreductase (rxn33145_c), EC 1.2.1.8
   H2O + NADP + Betaine aldehyde <=> NADPH + 2 H+ + BET  (cytosol)
   Genes: star:G3545_24405

4. 5,10-Methylenetetrahydrofolate:glycine hydroxymethyltransferase (rxn38130_c), EC 2.1.2.1
   L-Serine + Tetrahydrofolate <=> Glycine + 5-10-Methylenetetrahydrofolate + H2O  (cytosol)
   Genes: bvc:CEP68_00070 or rgl:CS053_14505

5. Glycine-Cleavage Complex (Lipoylprotein), Mitochondrial (rxn30384_c), EC 1.4.4.2
   Lipoylprotein + Glycine + H+ <=> S-Aminomethyldihydrolipoylprotein + CO2  (cytosol)
   Genes: bvc:CEP68_13285 or brg:A4249_09345

6. S-Aminomethyldihydrolipoylprotein:(6S)-Tetrahydrofolate Aminomethyltransferase (Ammonia-Forming) (rxn06600_c), EC 2.1.2.10
   Tetrahydrofolate + S-Aminomethyldihydrolipoylprotein <=> NH3 + 5-10-Methylenetetrahydrofolate + Dihydrolipolprotein  (cytosol)
   Genes: bvc:CEP68_13295 or npe:Natpe_0431

7. dihydrolipoylprotein:NAD+ oxidoreductase (rxn30386_c), EC 1.8.1.4
   Dihydrolipolprotein + NAD <=> NADH + H+ + Lipoylprotein  (cytosol)
   Genes: kol:Kole_1390 or tos:Theos_2095 or bvc:CEP68_07945 or bvc:CEP68_16230 or bvc:CEP68_07275 or bvc:CEP68_05960

8. Rxn0-5234.M.Chlamyexp.L-Allo-Threonine (rxn38981_c), EC 4.1.2.48, 4.1.2.49, 4.1.2.5
   L-Allothreonine <=> Glycine + Acetaldehyde  (cytosol)
   Genes: sand:H3309_04675 or bvc:CEP68_01085

9. Threonine Aldolase (rxn35214_c), EC 4.1.2.5
   L-Threonine <=> Glycine + Acetaldehyde  (cytosol)
   Genes: sand:H3309_04675 or bvc:CEP68_01085

10. Acetyl-Coa:Glycine C-Acetyltransferase (rxn35211_c), EC 2.3.1.29
   Acetyl-CoA + Glycine <=> L-2-Amino-acetoacetate + CoA  (cytosol)
   Genes: bvc:CEP68_13130

11. L-Threonine:NAD+ oxidoreductase (rxn33043_c), EC 1.1.1.103
   NAD + L-Threonine <=> NADH + H+ + L-2-Amino-acetoacetate  (cytosol)
   Genes: bvc:CEP68_13135

12. 5-aminolevulinate synthase (rxn30135_c), EC 2.3.1.37
   Glycine + H+ + Succinyl-CoA <=> CoA + CO2 + 5-Aminolevulinate  (cytosol)
   Genes: bvc:CEP68_00080

13. R09800 (rxn16641_c), EC 3.5.4.44
   Ectoine + H2O <=> (2S)-2-acetamido-4-aminobutanoate  (cytosol)
   Genes: bic:LMTR13_25715

14. N2-acetyl-L-2,4-diaminobutanoate amidohydrolase (rxn16642_c), EC 3.5.1.-, 3.5.1.125
   H2O + (2S)-2-acetamido-4-aminobutanoate <=> L-2,4-Diaminobutyrate + Acetate  (cytosol)
   Genes: daa:AKL17_0185

15. Cystathionine gamma-lyase (rxn33507_c), EC 4.4.1.1
   Cystathionine + H2O => NH3 + L-Cysteine + 2-Oxobutyrate  (cytosol)
   Genes: bvc:CEP68_14305

16. L-Serine Hydro-Lyase (Adding Hydrogen Sulfide, L-Cysteine-Forming) (rxn05909_c), EC 4.2.1.22
   L-Serine + H+ + H2S <=> H2O + L-Cysteine  (cytosol)
   Genes: bvc:CEP68_14300

17. Aspartate Kinase (rxn27724_c), EC 2.7.2.4
   ATP + L-Aspartate <=> ADP + 4-Phospho-L-aspartate  (cytosol)
   Genes: bvc:CEP68_09755

18. Aspartate-Semialdehyde Dehydrogenase (rxn33374_c), EC 1.2.1.11
   4-Phospho-L-aspartate + NADPH + H+ <=> L-Aspartate4-semialdehyde + NADP + Phosphate  (cytosol)
   Genes: bvc:CEP68_06495 or kci:CKCE_0405 or bvc:CEP68_06820

19. Homoserine Dehydrogenase (rxn27933_c), EC 1.1.1.3
   NAD + L-Homoserine <=> NADH + H+ + L-Aspartate4-semialdehyde  (cytosol)
   Genes: bvc:CEP68_11425

20. Homoserine Dehydrogenase (rxn27932_c), EC 1.1.1.3
   NADP + L-Homoserine <=> NADPH + H+ + L-Aspartate4-semialdehyde  (cytosol)
   Genes: bvc:CEP68_11425

21. Tryptophan Synthase (rxn33994_c), EC 4.2.1.20
   L-Serine + Indoleglycerol phosphate <=> H2O + L-Tryptophan + Glyceraldehyde3-phosphate  (cytosol)
   Genes: bvc:CEP68_05550 or bvc:CEP68_05540

22. L-Serine Ammonia-Lyase (rxn32961_c), EC 4.2.1.13, 4.3.1.17, 4.3.1.19
   L-Serine => NH3 + Pyruvate  (cytosol)
   Genes: bvc:CEP68_04125 or bvc:CEP68_05610 or bvc:CEP68_08020

23. Aminoacetone:Oxygen Oxidoreductase(Deaminating) (rxn33386_c), EC 1.4.3.21, 1.4.3.4
   Aminoacetone + H2O + O2 => NH3 + H2O2 + 2-Oxopropanal  (cytosol)
   Genes: bvc:CEP68_10260

24. Glycerate Kinase (rxn38124_c), EC 2.7.1.31
   ATP + Glycerate <=> ADP + H+ + 3-Phosphoglycerate  (cytosol)
   Genes: bvc:CEP68_08215

25. Phosphoglycerate Dehydrogenase (rxn31801_c), EC 1.1.1.95
   NAD + 3-Phosphoglycerate <=> NADH + H+ + 3-Phosphonooxypyruvate  (cytosol)
   Genes: bvc:CEP68_13665

26. 3Php Transaminase (rxn20630_c), EC 2.6.1.52
   phosphoserine + 2-Oxoglutarate <=> 3-Phosphonooxypyruvate + L-Glutamate  (cytosol)
   Genes: bvc:CEP68_12175

27. Creatine amidinohydrolase (rxn01142_c), EC 3.5.3.3
   Creatine + H2O => Urea + Sarcosine  (cytosol)
   Genes: php:PhaeoP97_00541

28. SARCOX-RXN (rxn31075_c), EC 1.5.3.1
   Sarcosine + H2O + O2 => H2O2 + Glycine + Formaldehyde  (cytosol)
   Genes: bana:BARAN1_0700

29. CYSTATHIONINE-BETA-SYNTHASE-RXN (rxn30635_c), EC 4.2.1.22
   L-Serine + Homocysteine <=> H2O + (2R)-2-azaniumyl-4-{[(2R)-2-azaniumyl-2-carboxylatoethyl]sulfanyl}butanoate  (cytosol)
   Genes: bvc:CEP68_14300

30. D-Glycerate Dehydrogenase (rxn38885_c), EC 1.1.1.79, 1.1.1.81
   NADP + Glycerate <=> Hydroxypyruvate + NADPH + H+  (cytosol)
   Genes: shyd:CJD35_05980

31. D-Glycerate Dehydrogenase (rxn27943_c), EC 1.1.1.26, 1.1.1.29, 1.1.1.81
   NAD + Glycerate <=> NADH + H+ + Hydroxypyruvate  (cytosol)
   Genes: shyd:CJD35_05980 or bvc:CEP68_06515

32. ATP:L-homoserine O-phosphotransferase (rxn38153_c), EC 2.7.1.39
   ATP + L-Homoserine => ADP + H+ + O-Phospho-L-homoserine  (cytosol)
   Genes: bvc:CEP68_11430

33. O-Phospho-L-homoserine phospho-lyase (adding water) (rxn31088_c), EC 4.2.3.1, 4.2.99.2
   O-Phospho-L-homoserine + H2O => Phosphate + L-Threonine  (cytosol)
   Genes: bvc:CEP68_11440

34. L-serine dehydratase (rxn30143_c), EC 4.3.1.19
   L-Threonine => NH3 + 2-Oxobutyrate  (cytosol)
   Genes: bvc:CEP68_04125 or bvc:CEP68_05610 or bvc:CEP68_08020